One subsystem of KBase model GCF_900011245.1, a genome-scale metabolic model of Bradyrhizobium sp.: 3 reactions and 2 genes.
The model file names no subsystems; reactions are grouped by the subsystem or pathway that their identifiers have in BiGG, VMH, KEGG or MetaCyc, so a group may be only a fragment of its pathway.

- 2 Geranylgeranyl diphosphate -> PPi + H+ + Prephytoene diphosphate in the cytosol. Geranylgeranyl-diphosphate:geranylgeranyl-diphosphate geranylgeranyltransferase (EC 2.5.1.32, 2.5.1.99), encoded by BN2626_RS33025 and BN2626_RS08165.
- Prephytoene diphosphate -> PPi + H+ + 15-cis-Phytoene in the cytosol. prephytoene diphosphate:geranylgeranyl-diphosphate geranylgeranyltransferase (EC 2.5.1.32), encoded by BN2626_RS33025 and BN2626_RS08165.
- Prephytoene diphosphate -> PPi + H+ + Phytoene in the cytosol. prephytoene diphosphate:geranylgeranyl-diphosphate geranylgeranyltransferase (EC 2.5.1.32), encoded by BN2626_RS33025 and BN2626_RS08165.

Genes: BN2626_RS33025, BN2626_RS08165

Subsystem: Carotenoid biosynthesis